One subsystem of Lactobacillus plantarum strain K36 (Tjmoutinho/Lactobacillus), a genome-scale metabolic model of Lactiplantibacillus plantarum: 15 reactions and 15 genes.
The model file names no subsystems; reactions are grouped by the subsystem or pathway that their identifiers have in BiGG, VMH, KEGG or MetaCyc, so a group may be only a fragment of its pathway.

1. 5-Amino-2-oxopentanoate:2-oxoglutarate aminotransferase, EC 2.6.1.9
   2-Oxoglutarate + L-histidinol-phosphate <-> L-Glutamate + imidazole acetol-phosphate  (cytosol)
   Genes: 1590_._350_._peg_._2275

2. N-Formimino-L-glutamate formiminohydrolase, EC 3.5.3.8
   L-Glutamate + Formamide -> H2O + N-Formimino-L-glutamate  (cytosol)
   Genes: 1590_._350_._peg_._2401

3. 5-Formiminotetrahydrofolate:L-glutamate N-formiminotransferase, EC 2.1.2.5
   L-Glutamate + 5-Formiminotetrahydrofolate <-> Tetrahydrofolate + N-Formimino-L-glutamate  (cytosol)
   Genes: 1590_._350_._peg_._1350

4. 1-(5-phospho-D-ribosyl)-ATP:diphosphate phospho-alpha-D-ribosyl-transferase, EC 2.4.2.17
   ATP + PRPP -> PPi + H+ + Phosphoribosyl-ATP  (cytosol)
   Genes: 1590_._350_._peg_._2284

5. Phosphoribosyl-ATP pyrophosphohydrolase, EC 3.6.1.31
   H2O + Phosphoribosyl-ATP -> PPi + 2 H+ + Phosphoribosyl-AMP  (cytosol)
   Genes: 1590_._350_._peg_._2276 and 1590_._350_._peg_._2277

6. 1-(5-phospho-D-ribosyl)-AMP 1,6-hydrolase, EC 3.5.4.19
   H2O + Phosphoribosyl-AMP <-> phosphoribosylformiminoaicar-phosphate  (cytosol)
   Genes: 1590_._350_._peg_._2276 and 1590_._350_._peg_._2277

7. N-(5'-Phospho-D-ribosylformimino)-5-amino-1- (5''-phospho-D-ribosyl)-4-imidazolecarboxamide ketol-isomerase, EC 5.3.1.16
   H+ + phosphoribosylformiminoaicar-phosphate <-> phosphoribulosylformimino-AICAR-phosphate  (cytosol)
   Genes: 1590_._350_._peg_._2279

8. Imidazole-glycerol-3-phosphate synthase, EC 2.4.2.-, 4.1.3.-, 4.3.2.10
   L-Glutamine + phosphoribulosylformimino-AICAR-phosphate -> L-Glutamate + 2 H+ + D-erythro-imidazol-glycerol-phosphate + AICAR  (cytosol)
   Genes: 1590_._350_._peg_._2278

9. D-erythro-1-(Imidazol-4-yl)glycerol 3-phosphate hydro-lyase, EC 4.2.1.19
   D-erythro-imidazol-glycerol-phosphate -> H2O + imidazole acetol-phosphate  (cytosol)
   Genes: 1590_._350_._peg_._2281 or 1590_._350_._peg_._291

10. L-Histidinol-phosphate phosphohydrolase, EC 3.1.3.15
   H2O + L-histidinol-phosphate -> Phosphate + L-Histidinol  (cytosol)
   Genes: 1590_._350_._peg_._2285

11. L-Histidinol:NAD+ oxidoreductase, EC 1.1.1.23
   NAD + L-Histidinol <-> NADH + H+ + L-Histidinal  (cytosol)
   Genes: 1590_._350_._peg_._2282 or 1590_._350_._peg_._2282

12. L-Histidinal:NAD+ oxidoreductase, EC 1.1.1.23
   H2O + NAD + L-Histidinal -> NADH + 2 H+ + L-Histidine  (cytosol)
   Genes: 1590_._350_._peg_._2282 or 1590_._350_._peg_._2282

13. beta-Alanyl-N(pai)-methyl-L-histidine hydrolase, EC 3.4.13.20, 3.4.13.5
   H2O + Anserine <-> beta-Alanine + 1-Methylhistidine  (cytosol)
   Genes: 1590_._350_._peg_._2075

14. N-Formyl-L-aspartate amidohydrolase, EC 3.5.1.15, 3.5.1.8
   H2O + N-Formyl-L-aspartate <-> L-Aspartate + Formate  (cytosol)
   Genes: 1590_._350_._peg_._2320

15. Imidazole acetaldehyde:NAD+ oxidoreductase, EC 1.2.1.3
   H2O + NAD + Imidazole acetaldehyde -> NADH + 2 H+ + 4-Imidazoleacetate  (cytosol)
   Genes: 1590_._350_._peg_._119

Subsystem: Histidine metabolism